Cardiolipin Biosynthesis CL(i-12:0/a-13:0/i-14:0/i-17:0)[rac] (SMP0408349)

Organism: Mus musculus
Category: Metabolite Pathway / Metabolic

Reactions among these elements:
1. Dihydroxyacetone phosphate + NADH => Glycerol 3-phosphate + NAD; catalyst: Glycerol-3-phosphate dehydrogenase [NAD(+)], cytoplasmic (Gpd1)
2. Isododecanoyl-CoA + Glycerol 3-phosphate => Coenzyme A + LysoPA(i-12:0/0:0); catalyst: Glycerol-3-phosphate acyltransferase
3. LysoPA(i-12:0/0:0) + Anteisotridecanoyl-CoA => PA(i-12:0/a-13:0) + Coenzyme A; catalyst: 1-Acyl-sn-glycerol-3-phosphate acyltransferase epsilon
4. Cytidine triphosphate + PA(i-12:0/a-13:0) => Pyrophosphate + CDP-DG(i-12:0/a-13:0); catalyst: Phosphatidate cytidylyltransferase 2
5. CDP-DG(i-12:0/a-13:0) + Glycerol 3-phosphate => PGP(i-12:0/a-13:0) + Cytidine monophosphate; catalyst: CDP-diacylglycerol--glycerol-3-phosphate 3-phosphatidyltransferase, mitochondrial

Proteins:
Glycerol-3-phosphate dehydrogenase [NAD(+)], cytoplasmic (Gpd1, P13707); Glycerol-3-phosphate dehydrogenase [NAD(+)], cytoplasmic (Gpd1, Q5DTS5); 1-Acyl-sn-glycerol-3-phosphate acyltransferase epsilon (Agpat5, Q9D1E8); 1-acyl-sn-glycerol-3-phosphate acyltransferase epsilon (Agpat5, Q8CGN6); Phosphatidate cytidylyltransferase 2 (Cds2, Q99L43); Phosphatidate cytidylyltransferase 2 (Cds2, Q6NSU1); CDP-diacylglycerol--glycerol-3-phosphate 3-phosphatidyltransferase, mitochondrial (Pgs1, Q8BHF7); CDP-diacylglycerol--glycerol-3-phosphate 3-phosphatidyltransferase, mitochondrial (Pgs1, Q8R4R7); Phosphatidylglycerophosphatase and protein-tyrosine phosphatase 1 (Ptpmt1, Q66GT5); Phosphatidylglycerophosphatase and protein-tyrosine phosphatase 1 (Ptpmt1, Q9D622); Glycerol-3-phosphate acyltransferase; Cardiolipin synthase

Genes in the diagram:
Gpam, Crls1

Metabolites:
Anteisotridecanoyl-CoA; CDP-DG(i-12:0/a-13:0); CDP-DG(i-14:0/i-17:0); Coenzyme A; Cytidine monophosphate; Cytidine triphosphate; Dihydroxyacetone phosphate; Glycerol 3-phosphate; Hydrogen Ion; Isododecanoyl-CoA; LysoPA(i-12:0/0:0); NAD; NADH; PA(i-12:0/a-13:0); PG(16:0/16:0); PGP(i-12:0/a-13:0); Phosphate; Pyrophosphate; Water

Summary:
Cardiolipin (CL) is an important component of the inner mitochondrial membrane where it constitutes about 20% of the total lipid composition. It is essential for the optimal function of numerous enzymes that are involved in mitochondrial energy metabolism (Wikipedia). Cardiolipin biosynthesis occurs mainly in the mitochondria, but there also exists an alternative synthesis route for CDP-diacylglycerol that takes place in the endoplasmic reticulum. This second route may supplement this pathway. All membrane-localized enzymes are coloured dark green in the image. First, dihydroxyacetone phosphate (or glycerone phosphate) from glycolysis is used by the cytosolic enzyme glycerol-3-phosphate dehydrogenase [NAD(+)] to synthesize sn-glycerol 3-phosphate. Second, the mitochondrial outer membrane enzyme glycerol-3-phosphate acyltransferase esterifies an acyl-group to the sn-1 position of sn-glycerol 3-phosphate to form 1-acyl-sn-glycerol 3-phosphate (lysophosphatidic acid or LPA). Third, the enzyme 1-acyl-sn-glycerol-3-phosphate acyltransferase converts LPA into phosphatidic acid (PA or 1,2-diacyl-sn-glycerol 3-phosphate) by esterifying an acyl-group to the sn-2 position of the glycerol backbone. PA is then transferred to the inner mitochondrial membrane to continue cardiolipin synthesis. Fourth, magnesium-dependent phosphatidate cytidylyltransferase catalyzes the conversion of PA into CDP-diacylglycerol. Fifth, CDP-diacylglycerol--glycerol-3-phosphate 3-phosphatidyltransferase synthesizes phosphatidylglycerophosphate (PGP). Sixth, phosphatidylglycerophosphatase and protein-tyrosine phosphatase dephosphorylates PGP to form phosphatidylglycerol (PG). Last, cardiolipin synthase catalyzes the synthesis of cardiolipin by transferring a phosphatidyl group from a second CDP-diacylglycerol to PG. It requires a divalent metal cation cofactor.

References:
PMID 3027100, PMID 3755721, PMID 3015943, PMID 1721057, PMID 16682971, PMID 16141072